glucosylglycerol biosynthesis in an organism or community that the file does not name
Subsystem of SRR22360825_bin.2 (ParkinsonLab/Chicken_microbiome), a genome-scale metabolic model of an organism or community that the file does not name. It holds 5 reactions and 1 gene.

reaction | equation | compartment | EC | gene rule | PMID
rxn00704_c0: alpha-D-Glucose 1-phosphate 1,6-phosphomutase | Glucose-1-phosphate <=> D-glucose-6-phosphate | cytosol | 5.4.2.2, 2.7.5.1 | - | -
rxn00778_c0: D-Ribose 1,5-phosphomutase | Ribose 1-phosphate <=> ribose-5-phosphate | cytosol | 5.4.2.7, 2.7.5.6 | k141_141960_2593_1421 | -
rxn02379_c0: alpha-D-Hexose 1-phosphate 1,6-phosphomutase | alpha-D-Hexose 1-phosphate <=> alpha-D-Hexose 6-phosphate | cytosol | 5.4.2.2, 2.7.5.1 | - | -
rxn12204_c0: alpha-D-glucose 1,6-phosphomutase | Glucose-1-phosphate <=> beta-D-Glucose 6-phosphate | cytosol | 5.4.2.2, 2.7.5.1 | - | -
rxn15115_c0: D-Ribose 1,5-phosphomutase | Ribose 1-phosphate <=> alpha-D-Ribose 5-phosphate | cytosol | 5.4.2.7, 2.7.5.6 | k141_141960_2593_1421 | -